One subsystem of 1950410.0 (lanl/friendlyNets), a genome-scale metabolic model of Bacteroidales bacterium UBA1458: 3 reactions.
The model file names no subsystems; reactions are grouped by the subsystem or pathway that their identifiers have in BiGG, VMH, KEGG or MetaCyc, so a group may be only a fragment of its pathway.

1. rxn43975_c0, EC 2.7.1.185
   ATP + Mevalonic acid => (3R)-5-hydroxy-3-methyl-3-(phosphonatooxy)pentanoate + ADP + H+  (cytosol)

2. (R)-mevalonate 3-phosphate 5-hosphotransferase, EC 2.7.1.186
   ATP + (3R)-5-hydroxy-3-methyl-3-(phosphonatooxy)pentanoate => (3R)-3-methyl-3,5-bis(phosphonatooxy)pentanoate + ADP + H+  (cytosol)

3. rxn41263_c0, EC 4.1.1.110
   H+ + (3R)-3-methyl-3,5-bis(phosphonatooxy)pentanoate => Isopentenyl phosphate + Phosphate + CO2  (cytosol)

Subsystem: mevalonate pathway III (archaea)